A KEGG organism pathway
Organism: Pseudomonas sp. MT-1 (Prokaryotes > Bacteria > other Gammaproteobacteria > Pseudomonas)
Derived from the reference map by orthology, which does not show that the pathway is active here.

Genes:
MT1_3516: ribonuclease III [K03685; EC 3.1.26.3]
MT1_0935: oligoribonuclease [K13288; EC 3.1.-.-]
MT1_1148: serine kinase [K07178; EC 2.7.11.1]

Name of this pathway: Ribosome biogenesis in eukaryotes - Pseudomonas sp. MT-1
KEGG pathway psmt03008
Class: Genetic Information Processing > Translation
